# De Novo Triacylglycerol Biosynthesis TG(16:0/20:3(8Z,11Z,14Z)/22:0) (SMP0074135, PW075151)

Organism: Bos taurus
Category: Metabolic

## Summary
A triglyceride (TG, triacylglycerol, TAG, or triacylglyceride) is an ester derived from glycerol and three fatty acids. Triglycerides are the main constituents of body fat in humans and other animals, as well as vegetable fat. They are also present in the blood to enable the bidirectional transference of adipose fat and blood glucose from the liver, and are a major component of human skin oils (Wikipedia). De novo biosynthesis of triglycerides is also known as the phosphatidic acid pathway, and it is mainly associated with the liver and adipose tissue. All membrane-localized enzymes are coloured dark green in the image. First, dihydroxyacetone phosphate (or glycerone phosphate) from glycolysis is used by the cytosolic enzyme glycerol-3-phosphate dehydrogenase [NAD(+)] to synthesize sn-glycerol 3-phosphate. Second, the mitochondrial outer membrane enzyme glycerol-3-phosphate acyltransferase esterifies an acyl-group to the sn-1 position of sn-glycerol 3-phosphate to form 1-acyl-sn-glycerol 3-phosphate (lysophosphatidic acid or LPA). The next three steps are localized to the endoplasmic reticulum membrane. The enzyme 1-acyl-sn-glycerol-3-phosphate acyltransferase converts LPA into phosphatidic acid (1,2-diacyl-sn-glycerol 3-phosphate) by esterifying an acyl-group to the sn-2 position of the glycerol backbone. Next, magnesium-dependent phosphatidate phosphatase catalyzes the conversion of phosphatidic acid into diacylglycerol. Last, the enzyme diacylglycerol O-acyltransferase synthesizes triacylglycerol from diacylglycerol and a fatty acyl-CoA.

## Reactions and transport
1. NADH + Dihydroxyacetone phosphate + Hydrogen Ion => NAD + Glycerol 3-phosphate; enzyme: Glycerol-3-phosphate dehydrogenase [NAD(+)], cytoplasmic (GPD1)
2. Palmityl-CoA + Glycerol 3-phosphate => Coenzyme A + LPA(16:0/0:0); enzyme: Dihydroxyacetone phosphate acyltransferase (GNPAT)
3. Transport: LPA(16:0/0:0) [Mitochondrial Outer Membrane] => LPA(16:0/0:0) [Endoplasmic Reticulum Membrane]
4. Dihomo-gamma-Linolenoyl-CoA + LPA(16:0/0:0) => Coenzyme A + PA(16:0/20:3(8Z,11Z,14Z)); enzyme: 1-acyl-sn-glycerol-3-phosphate acyltransferase alpha (AGPAT1)
5. Water + PA(16:0/20:3(8Z,11Z,14Z)) => DG(16:0/20:3(8Z,11Z,14Z)/0:0) + Phosphate; enzyme: Lipin 1 (LPIN1)
6. Docosanoyl-CoA + DG(16:0/20:3(8Z,11Z,14Z)/0:0) => Coenzyme A + TG(16:0/20:3(8Z,11Z,14Z)/22:0); enzyme: Diacylglycerol O-acyltransferase 1 (DGAT1)

## Linked pathways
Glycolysis via Dihydroxyacetone phosphate

## Proteins
Glycerol-3-phosphate dehydrogenase [NAD(+)], cytoplasmic (GPD1, Q5EA88); Dihydroxyacetone phosphate acyltransferase (GNPAT, A4IF87); Lipin 1 (LPIN1, E1BPE8); Diacylglycerol O-acyltransferase 1 (DGAT1, Q8MK44); 1-acyl-sn-glycerol-3-phosphate acyltransferase alpha (AGPAT1, Q95JH2)

## Metabolites
Coenzyme A; DG(16:0/20:3(8Z,11Z,14Z)/0:0); Dihomo-gamma-Linolenoyl-CoA; Dihydroxyacetone phosphate; Docosanoyl-CoA; Glycerol 3-phosphate; Hydrogen Ion; LPA(16:0/0:0); NAD; NADH; PA(16:0/20:3(8Z,11Z,14Z)); Palmityl-CoA; Phosphate; TG(16:0/20:3(8Z,11Z,14Z)/22:0); Water